Urea cycle in Eubacterium eligens ATCC 27750
Subsystem of AGORA 1.03 Eubacterium eligens ATCC 27750, a genome-scale metabolic model of Eubacterium eligens ATCC 27750. It holds 8 reactions and 9 genes.

1. N-acetylglutamate synthase, EC 2.3.1.1
   Acetyl-CoA + L-glutamate(1-) → N-acetyl-L-glutamate(2-) + CoA + H+  (cytosol)
   Genes: 515620.4.peg.548

2. N-acetyl-g-glutamyl-phosphate reductase, EC 1.2.1.38
   2-acetamido-5-oxopentanoate + NADP+ + phosphate ⇌ N-acetyl-L-gamma-glutamyl phosphate(3-) + H+ + NADPH  (cytosol)
   Genes: 515620.4.peg.547

3. Arginase, EC 3.5.3.1
   L-argininium(1+) + H2O → Ornithine + Urea  (cytosol)
   Genes: g.1895.peg.1645

4. L Citrulline N5 carbamoyldihydrolase
   L-citrulline + H2O + 2 H+ ⇌ CO2 + Ammonium + Ornithine  (cytosol)
   Genes: g.1895.peg.668 or g.1895.peg.1896

5. ornithine carbamoyltransferase, EC 2.1.3.3
   Carbamoyl phosphate + Ornithine ⇌ L-citrulline + H+ + phosphate  (cytosol)
   Genes: g.1895.peg.349

6. Ornithine Decarboxylase, EC 4.1.1.17
   H+ + Ornithine → CO2 + Putrescine  (cytosol)
   Genes: g.1895.peg.831 or g.1895.peg.2593

7. Spermidine Synthase, EC 2.5.1.16
   S-Adenosylmethioninamine + Putrescine → 5-Methylthioadenosine + H+ + Spermidine  (cytosol)
   Genes: g.1895.peg.123

8. L-Glutamate 5-Semialdehyde Dehydratase (Spontaneous)
   L-Glutamate 5-semialdehyde → 1-Pyrroline-5-carboxylate + H2O + H+  (cytosol)
   Genes: unknown gene